A KEGG organism pathway
Organism: Methanobacterium sp. MB1 (Prokaryotes > Archaea > Methanobacteriota > Methanobacterium)
Projected from a reference pathway through KEGG orthologs, so not all of it need apply to this organism.

Reactions:
* 1D-myo-Inositol 3-phosphate => myo-Inositol. 1D-myo-Inositol 3-phosphate + H2O <=> myo-Inositol + Orthophosphate (R01187, EC 3.1.3.25). Catalysed by myo-inositol-1(or 4)-monophosphatase: suhB (MBMB1_0353).
* Inositol 1-phosphate => myo-Inositol. Inositol 1-phosphate + H2O <=> myo-Inositol + Orthophosphate (R01185, EC 3.1.3.25). Catalysed by myo-inositol-1(or 4)-monophosphatase: suhB.
* Glycerone phosphate => D-Glyceraldehyde 3-phosphate. D-Glyceraldehyde 3-phosphate <=> Glycerone phosphate (R01015, EC 5.3.1.1). Catalysed by triosephosphate isomerase (TIM): tpiA (MBMB1_0223).
* myo-Inositol 4-phosphate => myo-Inositol. myo-Inositol 4-phosphate + H2O <=> myo-Inositol + Orthophosphate (R01186, EC 3.1.3.25). Catalysed by myo-inositol-1(or 4)-monophosphatase: suhB.
* D-Glucose 6-phosphate <=> 1D-myo-Inositol 3-phosphate (R07324, EC 5.5.1.4). Catalysed by myo-inositol-1-phosphate synthase: ino1 (MBMB1_1634).

Name of this pathway: Inositol phosphate metabolism - Methanobacterium sp. MB1
KEGG pathway meth00562
Class: Metabolism > Carbohydrate metabolism
